Biosynthesis of secondary metabolites - Rhodococcus rhodochrous (part 1 of 3)
KEGG pathway rrt01110
Organism: Rhodococcus rhodochrous (Prokaryotes > Bacteria > Actinomycetota > Rhodococcus)
The steps and any description are KEGG's general ones. This genome's genes are matched to them by orthology.
Class: Pathway map

Valine/isoleucine biosynthesis, pyruvate => valine / 2-oxobutanoate => isoleucine (module M00019, complete in this genome)
1) Pyruvate <=> (S)-2-Acetolactate. (S)-2-Acetolactate + CO2 <=> 2 Pyruvate (R00226, EC 2.2.1.6). Catalysed by acetolactate synthase I/II/III large subunit: ilvB4 (4535765_02459), ilvB1 (4535765_03166); acetolactate synthase I/III small subunit: ilvN (4535765_03165).
2) (S)-2-Acetolactate <=> 3-Hydroxy-3-methyl-2-oxobutanoic acid (R05071, EC 1.1.1.86). Catalysed by ketol-acid reductoisomerase: ilvC (4535765_03164).
3) 3-Hydroxy-3-methyl-2-oxobutanoic acid <=> (R)-2,3-Dihydroxy-3-methylbutanoate. (R)-2,3-Dihydroxy-3-methylbutanoate + NADP+ <=> 3-Hydroxy-3-methyl-2-oxobutanoic acid + NADPH + H+ (R04440, EC 1.1.1.86). Catalysed by ketol-acid reductoisomerase: ilvC.
Alternative to steps 2-3: (S)-2-Acetolactate => (R)-2,3-Dihydroxy-3-methylbutanoate. (R)-2,3-Dihydroxy-3-methylbutanoate + NADP+ <=> (S)-2-Acetolactate + NADPH + H+ (R04439, EC 1.1.1.86). Catalysed by ketol-acid reductoisomerase: ilvC.
4) (R)-2,3-Dihydroxy-3-methylbutanoate <=> 3-Methyl-2-oxobutanoic acid. (R)-2,3-Dihydroxy-3-methylbutanoate <=> 3-Methyl-2-oxobutanoic acid + H2O (R04441, EC 4.2.1.9). Catalysed by dihydroxy-acid dehydratase: ilvD_1 (4535765_03168), ilvD_2 (4535765_04441).
5) 3-Methyl-2-oxobutanoic acid <=> L-Valine. L-Valine + 2-Oxoglutarate <=> 3-Methyl-2-oxobutanoic acid + L-Glutamate (R01214, EC 2.6.1.42). Catalysed by branched-chain amino acid aminotransferase: ilvE (4535765_03023).
6) New starting compound: 2-Oxobutanoate <=> (S)-2-Aceto-2-hydroxybutanoate. Pyruvate + 2-Oxobutanoate <=> (S)-2-Aceto-2-hydroxybutanoate + CO2 (R08648, EC 2.2.1.6). Catalysed by acetolactate synthase I/II/III large subunit: ilvB4, ilvB1; acetolactate synthase I/III small subunit: ilvN.
7) (S)-2-Aceto-2-hydroxybutanoate <=> (R)-3-Hydroxy-3-methyl-2-oxopentanoate (R05069, EC 1.1.1.86). Catalysed by ketol-acid reductoisomerase: ilvC.
8) (R)-3-Hydroxy-3-methyl-2-oxopentanoate <=> (R)-2,3-Dihydroxy-3-methylpentanoate. (R)-2,3-Dihydroxy-3-methylpentanoate + NADP+ <=> (R)-3-Hydroxy-3-methyl-2-oxopentanoate + NADPH + H+ (R05068, EC 1.1.1.86). Catalysed by ketol-acid reductoisomerase: ilvC.
9) (R)-2,3-Dihydroxy-3-methylpentanoate <=> (S)-3-Methyl-2-oxopentanoic acid. (R)-2,3-Dihydroxy-3-methylpentanoate <=> (S)-3-Methyl-2-oxopentanoic acid + H2O (R05070, EC 4.2.1.9). Catalysed by dihydroxy-acid dehydratase: ilvD_1, ilvD_2.
10) (S)-3-Methyl-2-oxopentanoic acid <=> L-Isoleucine. L-Isoleucine + 2-Oxoglutarate <=> (S)-3-Methyl-2-oxopentanoic acid + L-Glutamate (R02199, EC 2.6.1.42). Catalysed by branched-chain amino acid aminotransferase: ilvE.

Histidine biosynthesis, PRPP => histidine (module M00026, complete in this genome)
1) 5-Phospho-alpha-D-ribose 1-diphosphate <=> 1-(5-Phospho-D-ribosyl)-ATP. 1-(5-Phospho-D-ribosyl)-ATP + Diphosphate <=> ATP + 5-Phospho-alpha-D-ribose 1-diphosphate (R01071, EC 2.4.2.17). Catalysed by ATP phosphoribosyltransferase: hisG (4535765_02606).
2) 1-(5-Phospho-D-ribosyl)-ATP <=> Phosphoribosyl-AMP. 1-(5-Phospho-D-ribosyl)-ATP + H2O <=> Phosphoribosyl-AMP + Diphosphate (R04035, EC 3.6.1.31). Catalysed by phosphoribosyl-ATP pyrophosphohydrolase: hisE (4535765_02605).
3) Phosphoribosyl-AMP <=> 5-(5-Phospho-D-ribosylaminoformimino)-1-(5-phosphoribosyl)-imidazole-4-carboxamide. Phosphoribosyl-AMP + H2O <=> 5-(5-Phospho-D-ribosylaminoformimino)-1-(5-phosphoribosyl)-imidazole-4-carboxamide (R04037, EC 3.5.4.19). Catalysed by phosphoribosyl-AMP cyclohydrolase: hisI (4535765_02889).
4) 5-(5-Phospho-D-ribosylaminoformimino)-1-(5-phosphoribosyl)-imidazole-4-carboxamide <=> N-(5'-Phospho-D-1'-ribulosylformimino)-5-amino-1-(5''-phospho-D-ribosyl)-4-imidazolecarboxamide (R04640, EC 5.3.1.16). Catalysed by phosphoribosyl isomerase A: hisA (4535765_02892).
5) N-(5'-Phospho-D-1'-ribulosylformimino)-5-amino-1-(5''-phospho-D-ribosyl)-4-imidazolecarboxamide <=> D-erythro-1-(Imidazol-4-yl)glycerol 3-phosphate. N-(5'-Phospho-D-1'-ribulosylformimino)-5-amino-1-(5''-phospho-D-ribosyl)-4-imidazolecarboxamide + L-Glutamine <=> D-erythro-1-(Imidazol-4-yl)glycerol 3-phosphate + 1-(5'-Phosphoribosyl)-5-amino-4-imidazolecarboxamide + L-Glutamate (R04558, EC 4.3.2.10). Catalysed by imidazole glycerol-phosphate synthase subunit HisF: hisF (4535765_02890); imidazole glycerol-phosphate synthase subunit HisH: hisH (4535765_02900).
6) D-erythro-1-(Imidazol-4-yl)glycerol 3-phosphate <=> 3-(Imidazol-4-yl)-2-oxopropyl phosphate. D-erythro-1-(Imidazol-4-yl)glycerol 3-phosphate <=> 3-(Imidazol-4-yl)-2-oxopropyl phosphate + H2O (R03457, EC 4.2.1.19). Catalysed by imidazoleglycerol-phosphate dehydratase: hisB (4535765_02903).
7) 3-(Imidazol-4-yl)-2-oxopropyl phosphate <=> L-Histidinol phosphate. L-Histidinol phosphate + 2-Oxoglutarate <=> 3-(Imidazol-4-yl)-2-oxopropyl phosphate + L-Glutamate (R03243, EC 2.6.1.9). Catalysed by histidinol-phosphate aminotransferase: pat (4535765_00279), hisC (4535765_02904).
8) L-Histidinol phosphate <=> L-Histidinol. L-Histidinol phosphate + H2O <=> L-Histidinol + Orthophosphate (R03013, EC 3.1.3.15). Catalysed by histidinol-phosphatase: hisN (4535765_03274).
9) L-Histidinol <=> L-Histidinal. L-Histidinol + NAD+ <=> L-Histidinal + NADH + H+ (R03012, EC 1.1.1.23). Catalysed by histidinol dehydrogenase: hisD (4535765_02905).
10) L-Histidinal <=> L-Histidine. L-Histidinal + H2O + NAD+ <=> L-Histidine + NADH + H+ (R01163, EC 1.1.1.23). Catalysed by histidinol dehydrogenase: hisD.

C5 isoprenoid biosynthesis, non-mevalonate pathway (module M00096, complete in this genome)
1) D-Glyceraldehyde 3-phosphate + Pyruvate <=> 1-Deoxy-D-xylulose 5-phosphate. Pyruvate + D-Glyceraldehyde 3-phosphate <=> 1-Deoxy-D-xylulose 5-phosphate + CO2 (R05636, EC 2.2.1.7). Catalysed by 1-deoxy-D-xylulose-5-phosphate synthase: dxs_1 (4535765_02085).
2) 1-Deoxy-D-xylulose 5-phosphate <=> 2-C-Methyl-D-erythritol 4-phosphate. 2-C-Methyl-D-erythritol 4-phosphate + NADP+ <=> 1-Deoxy-D-xylulose 5-phosphate + NADPH + H+ (R05688, EC 1.1.1.267). Catalysed by 1-deoxy-D-xylulose-5-phosphate reductoisomerase: dxr (4535765_01937).
3) 2-C-Methyl-D-erythritol 4-phosphate <=> 4-(Cytidine 5'-diphospho)-2-C-methyl-D-erythritol. 2-C-Methyl-D-erythritol 4-phosphate + CTP <=> 4-(Cytidine 5'-diphospho)-2-C-methyl-D-erythritol + Diphosphate (R05633, EC 2.7.7.60). Catalysed by 2-C-methyl-D-erythritol 4-phosphate cytidylyltransferase: ispD (4535765_00549).
4) 4-(Cytidine 5'-diphospho)-2-C-methyl-D-erythritol <=> 2-Phospho-4-(cytidine 5'-diphospho)-2-C-methyl-D-erythritol. 4-(Cytidine 5'-diphospho)-2-C-methyl-D-erythritol + ATP <=> 2-Phospho-4-(cytidine 5'-diphospho)-2-C-methyl-D-erythritol + ADP (R05634, EC 2.7.1.148). Catalysed by 4-diphosphocytidyl-2-C-methyl-D-erythritol kinase: ispE (4535765_01097).
5) 2-Phospho-4-(cytidine 5'-diphospho)-2-C-methyl-D-erythritol <=> 2-C-Methyl-D-erythritol 2,4-cyclodiphosphate. 2-Phospho-4-(cytidine 5'-diphospho)-2-C-methyl-D-erythritol <=> 2-C-Methyl-D-erythritol 2,4-cyclodiphosphate + CMP (R05637, EC 4.6.1.12). Catalysed by 2-C-methyl-D-erythritol 2,4-cyclodiphosphate synthase: ispF (4535765_00550).
6) 2-C-Methyl-D-erythritol 2,4-cyclodiphosphate <=> 1-Hydroxy-2-methyl-2-butenyl 4-diphosphate. 2-C-Methyl-D-erythritol 2,4-cyclodiphosphate + 2 Reduced ferredoxin <=> 1-Hydroxy-2-methyl-2-butenyl 4-diphosphate + H2O + 2 Oxidized ferredoxin (R08689, EC 1.17.7.1). Catalysed by (E)-4-hydroxy-3-methylbut-2-enyl-diphosphate synthase: ispG (4535765_01939). Alternatively: 1-Hydroxy-2-methyl-2-butenyl 4-diphosphate + H2O + Oxidized flavodoxin <=> 2-C-Methyl-D-erythritol 2,4-cyclodiphosphate + Reduced flavodoxin (R10859, EC 1.17.7.3). Catalysed by (E)-4-hydroxy-3-methylbut-2-enyl-diphosphate synthase: ispG.
7) 1-Hydroxy-2-methyl-2-butenyl 4-diphosphate <=> Isopentenyl diphosphate. 1-Hydroxy-2-methyl-2-butenyl 4-diphosphate + 2 Reduced ferredoxin + 2 H+ <=> Isopentenyl diphosphate + 2 Oxidized ferredoxin + H2O (R05884, EC 1.17.7.4). Catalysed by 4-hydroxy-3-methylbut-2-en-1-yl diphosphate reductase: ispH (4535765_01189).
8) Isopentenyl diphosphate <=> Dimethylallyl diphosphate (R01123, EC 5.3.3.2). Catalysed by isopentenyl-diphosphate Delta-isomerase: idi (4535765_00119).

Siroheme biosynthesis, glutamyl-tRNA => siroheme (module M00846, complete in this genome)
1) L-Glutamyl-tRNA(Glu) <=> (S)-4-Amino-5-oxopentanoate. L-Glutamyl-tRNA(Glu) + NADPH + H+ <=> (S)-4-Amino-5-oxopentanoate + tRNA(Glu) + NADP+ (R04109, EC 1.2.1.70). Catalysed by glutamyl-tRNA reductase: hemA (4535765_03685).
2) (S)-4-Amino-5-oxopentanoate <=> 5-Aminolevulinate. 5-Aminolevulinate <=> (S)-4-Amino-5-oxopentanoate (R02272, EC 5.4.3.8). Catalysed by glutamate-1-semialdehyde 2,1-aminomutase: hemL_1 (4535765_00201), hemL_2 (4535765_03677).
3) 5-Aminolevulinate <=> Porphobilinogen. 2 5-Aminolevulinate <=> Porphobilinogen + 2 H2O (R00036, EC 4.2.1.24). Catalysed by porphobilinogen synthase: hemB (4535765_03682).
4) Porphobilinogen <=> Hydroxymethylbilane. 4 Porphobilinogen + H2O <=> Hydroxymethylbilane + 4 Ammonia (R00084, EC 2.5.1.61). Catalysed by hydroxymethylbilane synthase: hemC (4535765_03684).
5) Hydroxymethylbilane <=> Uroporphyrinogen III. Hydroxymethylbilane <=> Uroporphyrinogen III + H2O (R03165, EC 4.2.1.75). Catalysed by uroporphyrinogen-III synthase: 4535765_03301; uroporphyrinogen III methyltransferase / synthase: hemD (4535765_03683).
6) Uroporphyrinogen III <=> Precorrin 2. 2 S-Adenosyl-L-methionine + Uroporphyrinogen III <=> 2 S-Adenosyl-L-homocysteine + Precorrin 2 (R03194, EC 2.1.1.107). Catalysed by uroporphyrin-III C-methyltransferase / precorrin-2 dehydrogenase / sirohydrochlorin ferrochelatase: cysG (4535765_01953); uroporphyrinogen III methyltransferase / synthase: hemD.
7) Precorrin 2 <=> Sirohydrochlorin. Precorrin 2 + NAD+ <=> Sirohydrochlorin + NADH + H+ (R03947, EC 1.3.1.76). Catalysed by uroporphyrin-III C-methyltransferase / precorrin-2 dehydrogenase / sirohydrochlorin ferrochelatase: cysG.
8) Sirohydrochlorin <=> Siroheme. Siroheme + 2 H+ <=> Fe2+ + Sirohydrochlorin (R02864, EC 4.99.1.4). Catalysed by uroporphyrin-III C-methyltransferase / precorrin-2 dehydrogenase / sirohydrochlorin ferrochelatase: cysG.

Shikimate pathway, phosphoenolpyruvate + erythrose-4P => chorismate (module M00022, complete in this genome)
1) Phosphoenolpyruvate + D-Erythrose 4-phosphate <=> 2-Dehydro-3-deoxy-D-arabino-heptonate 7-phosphate. Phosphoenolpyruvate + D-Erythrose 4-phosphate + H2O <=> 2-Dehydro-3-deoxy-D-arabino-heptonate 7-phosphate + Orthophosphate (R01826, EC 2.5.1.54). Catalysed by 3-deoxy-7-phosphoheptulonate synthase: aroG_1 (4535765_00873), aroG_2 (4535765_02991).
2) 2-Dehydro-3-deoxy-D-arabino-heptonate 7-phosphate <=> 3-Dehydroquinate. 2-Dehydro-3-deoxy-D-arabino-heptonate 7-phosphate <=> 3-Dehydroquinate + Orthophosphate (R03083, EC 4.2.3.4). Catalysed by 3-dehydroquinate synthase: aroB (4535765_02173).
3) 3-Dehydroquinate <=> 3-Dehydroshikimate. 3-Dehydroquinate <=> 3-Dehydroshikimate + H2O (R03084, EC 4.2.1.10). Catalysed by 3-dehydroquinate dehydratase I: aroD (4535765_04185); 3-dehydroquinate dehydratase II: aroQ (4535765_03802).
4) 3-Dehydroshikimate <=> Shikimate. Shikimate + NADP+ <=> 3-Dehydroshikimate + NADPH + H+ (R02413, EC 1.1.1.25). Catalysed by shikimate dehydrogenase: 4535765_01653.
5) Shikimate <=> Shikimate 3-phosphate. ATP + Shikimate <=> ADP + Shikimate 3-phosphate (R02412, EC 2.7.1.71). Catalysed by shikimate kinase: aroK (4535765_02172).
6) Shikimate 3-phosphate <=> 5-O-(1-Carboxyvinyl)-3-phosphoshikimate. Phosphoenolpyruvate + Shikimate 3-phosphate <=> Orthophosphate + 5-O-(1-Carboxyvinyl)-3-phosphoshikimate (R03460, EC 2.5.1.19). Catalysed by 3-phosphoshikimate 1-carboxyvinyltransferase: aroA (4535765_03324).
7) 5-O-(1-Carboxyvinyl)-3-phosphoshikimate <=> Chorismate. 5-O-(1-Carboxyvinyl)-3-phosphoshikimate <=> Chorismate + Orthophosphate (R01714, EC 4.2.3.5). Catalysed by chorismate synthase: aroF (4535765_02171).

Threonine biosynthesis, aspartate => homoserine => threonine (module M00018, complete in this genome)
1) L-Aspartate <=> 4-Phospho-L-aspartate. ATP + L-Aspartate <=> ADP + 4-Phospho-L-aspartate (R00480, EC 2.7.2.4). Catalysed by aspartate kinase: lysC (4535765_00440).
2) 4-Phospho-L-aspartate <=> L-Aspartate 4-semialdehyde. L-Aspartate 4-semialdehyde + Orthophosphate + NADP+ <=> 4-Phospho-L-aspartate + NADPH + H+ (R02291, EC 1.2.1.11). Catalysed by aspartate-semialdehyde dehydrogenase: asd (4535765_00441).
3) L-Aspartate 4-semialdehyde <=> L-Homoserine. L-Homoserine + NAD+ <=> L-Aspartate 4-semialdehyde + NADH + H+ (R01773, EC 1.1.1.3). Catalysed by homoserine dehydrogenase: hom (4535765_01680). Alternatively: L-Homoserine + NADP+ <=> L-Aspartate 4-semialdehyde + NADPH + H+ (R01775, EC 1.1.1.3). Catalysed by homoserine dehydrogenase: hom.
4) L-Homoserine <=> O-Phospho-L-homoserine. ATP + L-Homoserine <=> ADP + O-Phospho-L-homoserine (R01771, EC 2.7.1.39). Catalysed by homoserine kinase: thrB (4535765_01682).
5) O-Phospho-L-homoserine <=> L-Threonine. O-Phospho-L-homoserine + H2O <=> L-Threonine + Orthophosphate (R01466, EC 4.2.3.1). Catalysed by threonine synthase: thrC (4535765_01681).

Lycopene biosynthesis, geranylgeranyl-PP => lycopene (module M00097, complete in this genome)
1) Geranylgeranyl diphosphate <=> Prephytoene diphosphate. 2 Geranylgeranyl diphosphate <=> Diphosphate + Prephytoene diphosphate (R02065, EC 2.5.1.32). Catalysed by 15-cis-phytoene synthase: crtM_1 (4535765_00118), crtM_2 (4535765_02988).
2) Prephytoene diphosphate <=> 15-cis-Phytoene. Prephytoene diphosphate <=> Diphosphate + 15-cis-Phytoene (R04218, EC 2.5.1.32). Catalysed by 15-cis-phytoene synthase: crtM_1, crtM_2.
3) 15-cis-Phytoene <=> 15,9'-dicis-Phytofluene. Reaction R09653. No gene is listed for this step.
4) 15,9'-dicis-Phytofluene <=> 9,15,9'-tricis-zeta-Carotene. Reaction R09654. No gene is listed for this step.
5) 9,15,9'-tricis-zeta-Carotene <=> 9,9'-dicis-zeta-Carotene. Reaction R09655. No gene is listed for this step.
6) 9,9'-dicis-zeta-Carotene <=> 7,9,9'-tricis-Neurosporene. Reaction R09656. No gene is listed for this step.
7) 7,9,9'-tricis-Neurosporene <=> 7,9,7',9'-tetracis-Lycopene. Reaction R09658. No gene is listed for this step.
8) 7,9,7',9'-tetracis-Lycopene <=> Lycopene. Reaction R07512. No gene is listed for this step.
9) From the product of step 2: 15-cis-Phytoene <=> all-trans-Phytofluene. 15-cis-Phytoene + Acceptor <=> all-trans-Phytofluene + Reduced acceptor (R09692, EC 1.3.99.28, 1.3.99.29, 1.3.99.31). Catalysed by phytoene desaturase: crtN_1 (4535765_00117), crtN_2 (4535765_02986).
10) all-trans-Phytofluene <=> all-trans-zeta-Carotene. all-trans-Phytofluene + Acceptor <=> all-trans-zeta-Carotene + Reduced acceptor (R04787, EC 1.3.99.28, 1.3.99.29, 1.3.99.31). Catalysed by phytoene desaturase: crtN_1, crtN_2.
11) all-trans-zeta-Carotene <=> all-trans-Neurosporene. all-trans-zeta-Carotene + Reduced acceptor + Oxygen <=> all-trans-Neurosporene + 2 H2O + Acceptor (R04798, EC 1.3.99.26, 1.3.99.28, 1.3.99.31). Catalysed by phytoene desaturase: crtN_1, crtN_2.
12) all-trans-Neurosporene <=> Lycopene. all-trans-Neurosporene + Reduced acceptor + Oxygen <=> Lycopene + Acceptor + 2 H2O (R04800, EC 1.3.99.26, 1.3.99.31). Catalysed by phytoene desaturase: crtN_1, crtN_2.

Leucine biosynthesis, 2-oxoisovalerate => 2-oxoisocaproate (module M00432, complete in this genome)
1) 3-Methyl-2-oxobutanoic acid + Acetyl-CoA <=> alpha-Isopropylmalate. alpha-Isopropylmalate + CoA <=> Acetyl-CoA + 3-Methyl-2-oxobutanoic acid + H2O (R01213, EC 2.3.3.13). Catalysed by 2-isopropylmalate synthase: leuA_1 (4535765_00438), leuA_2 (4535765_04659).
2) alpha-Isopropylmalate <=> (2R,3S)-3-Isopropylmalate. alpha-Isopropylmalate <=> 2-Isopropylmaleate + H2O (R03968, EC 4.2.1.33). Catalysed by 3-isopropylmalate/(R)-2-methylmalate dehydratase large subunit: leuC (4535765_03152); 3-isopropylmalate/(R)-2-methylmalate dehydratase small subunit: leuD (4535765_03151). Then: (2R,3S)-3-Isopropylmalate <=> 2-Isopropylmaleate + H2O (R04001, EC 4.2.1.33). Catalysed by 3-isopropylmalate/(R)-2-methylmalate dehydratase large subunit: leuC; 3-isopropylmalate/(R)-2-methylmalate dehydratase small subunit: leuD.
3) (2R,3S)-3-Isopropylmalate => 4-Methyl-2-oxopentanoate. (2R,3S)-3-Isopropylmalate + NAD+ <=> (2S)-2-Isopropyl-3-oxosuccinate + NADH + H+ (R04426, EC 1.1.1.85). Catalysed by 3-isopropylmalate dehydrogenase: leuB (4535765_02824), leuB3 (4535765_03161). Then: 4-Methyl-2-oxopentanoate + CO2 <=> (2S)-2-Isopropyl-3-oxosuccinate (R01652). Non-enzymatic.

dTDP-L-Rha biosynthesis, Glc-1P => dTDP-L-Rha (module M00793, complete in this genome)
1) D-Glucose 1-phosphate <=> dTDP-glucose. dTTP + D-Glucose 1-phosphate <=> Diphosphate + dTDP-glucose (R02328, EC 2.7.7.24). Catalysed by glucose-1-phosphate thymidylyltransferase: rmlA (4535765_00245).
2) dTDP-glucose <=> dTDP-4-oxo-6-deoxy-D-glucose. dTDP-glucose <=> dTDP-4-oxo-6-deoxy-D-glucose + H2O (R06513, EC 4.2.1.46). Catalysed by dTDP-glucose 4,6-dehydratase: rmlB (4535765_00246).
3) dTDP-4-oxo-6-deoxy-D-glucose <=> dTDP-4-dehydro-beta-L-rhamnose (R06514, EC 5.1.3.13). Catalysed by dTDP-4-dehydrorhamnose 3,5-epimerase: rmlC (4535765_00244).
4) dTDP-4-dehydro-beta-L-rhamnose <=> dTDP-L-rhamnose. dTDP-L-rhamnose + NADP+ <=> dTDP-4-dehydro-beta-L-rhamnose + NADPH + H+ (R02777, EC 1.1.1.133). Catalysed by dTDP-4-dehydrorhamnose reductase: rmlD (4535765_03357).

C10-C20 isoprenoid biosynthesis, bacteria (module M00364, complete in this genome)
1) Dimethylallyl diphosphate + Isopentenyl diphosphate <=> Geranyl diphosphate. Dimethylallyl diphosphate + Isopentenyl diphosphate <=> Diphosphate + Geranyl diphosphate (R01658, EC 2.5.1.1). Catalysed by geranylgeranyl diphosphate synthase, type I: crtE (4535765_02985).
2) Geranyl diphosphate + Isopentenyl diphosphate <=> trans,trans-Farnesyl diphosphate. Geranyl diphosphate + Isopentenyl diphosphate <=> Diphosphate + trans,trans-Farnesyl diphosphate (R02003, EC 2.5.1.10). Catalysed by geranylgeranyl diphosphate synthase, type I: crtE.
3) trans,trans-Farnesyl diphosphate + Isopentenyl diphosphate <=> Geranylgeranyl diphosphate. trans,trans-Farnesyl diphosphate + Isopentenyl diphosphate <=> Diphosphate + Geranylgeranyl diphosphate (R02061, EC 2.5.1.29). Catalysed by geranylgeranyl diphosphate synthase, type I: crtE.

Cysteine biosynthesis, serine => cysteine (module M00021, complete in this genome)
1) L-Serine <=> O-Acetyl-L-serine. L-Serine + Acetyl-CoA <=> O-Acetyl-L-serine + CoA (R00586, EC 2.3.1.30). Catalysed by serine O-acetyltransferase: cysE (4535765_04217).
2) O-Acetyl-L-serine + Hydrogen sulfide <=> L-Cysteine. O-Acetyl-L-serine + Hydrogen sulfide <=> L-Cysteine + Acetate (R00897, EC 2.5.1.47). Catalysed by cysteine synthase: cysK (4535765_03667), cysK_M (4535765_04218).

Heme biosynthesis, plants and bacteria, glutamate => heme (module M00121, partly present)
1) L-Glutamate <=> L-Glutamyl-tRNA(Glu). tRNA(Glu) + L-Glutamate + ATP <=> L-Glutamyl-tRNA(Glu) + Diphosphate + AMP (R05578, EC 6.1.1.17). Catalysed by glutamyl-tRNA synthetase: gltX_1 (4535765_00341), gltX_2 (4535765_03158).
2) L-Glutamyl-tRNA(Glu) <=> (S)-4-Amino-5-oxopentanoate. Reaction R04109 (hemA), as in step 1 of module M00846.
3) (S)-4-Amino-5-oxopentanoate <=> 5-Aminolevulinate. Reaction R02272 (hemL_1, hemL_2), as in step 2 of module M00846.
4) 5-Aminolevulinate <=> Porphobilinogen. Reaction R00036 (hemB), as in step 3 of module M00846.
5) Porphobilinogen <=> Hydroxymethylbilane. Reaction R00084 (hemC), as in step 4 of module M00846.
6) Hydroxymethylbilane <=> Uroporphyrinogen III. Reaction R03165 (4535765_03301, hemD), as in step 5 of module M00846.
7) Uroporphyrinogen III <=> Coproporphyrinogen III. Uroporphyrinogen III <=> Coproporphyrinogen III + 4 CO2 (R03197, EC 4.1.1.37). Catalysed by uroporphyrinogen decarboxylase: hemE (4535765_02091).
8) Coproporphyrinogen III <=> Protoporphyrinogen IX. Reaction R03220 or R06895. No gene is listed for this step.
9) Protoporphyrinogen IX <=> Protoporphyrin. Protoporphyrinogen IX + 3 Oxygen <=> Protoporphyrin + 3 Hydrogen peroxide (R03222, EC 1.3.3.4). Catalysed by protoporphyrinogen/coproporphyrinogen III oxidase: hemY (4535765_02092). Alternatively: Protoporphyrinogen IX + 3 Quinone <=> Protoporphyrin + 3 Hydroquinone (R09489, EC 1.3.5.3). Catalysed by menaquinone-dependent protoporphyrinogen oxidase: hemG (4535765_00850).
10) Protoporphyrin <=> Heme. Protoporphyrin + Fe2+ <=> Heme + 2 H+ (R00310, EC 4.98.1.1). Catalysed by protoporphyrin/coproporphyrin ferrochelatase: hemH (4535765_02253).

Riboflavin biosynthesis, plants and bacteria, GTP => riboflavin/FMN/FAD (module M00125, partly present)
1) GTP <=> 2,5-Diamino-6-(5-phospho-D-ribosylamino)pyrimidin-4(3H)-one. GTP + 4 H2O <=> Formate + 2,5-Diamino-6-(5-phospho-D-ribosylamino)pyrimidin-4(3H)-one + 2 Orthophosphate (R00425, EC 3.5.4.25). Catalysed by 3,4-dihydroxy 2-butanone 4-phosphate synthase / GTP cyclohydrolase II: ribBA (4535765_02201).
2) 2,5-Diamino-6-(5-phospho-D-ribosylamino)pyrimidin-4(3H)-one <=> 5-Amino-6-(5'-phosphoribosylamino)uracil. 2,5-Diamino-6-(5-phospho-D-ribosylamino)pyrimidin-4(3H)-one + H2O <=> 5-Amino-6-(5'-phosphoribosylamino)uracil + Ammonia (R03459, EC 3.5.4.26). Catalysed by diaminohydroxyphosphoribosylaminopyrimidine deaminase / 5-amino-6-(5-phosphoribosylamino)uracil reductase: ribG (4535765_02199).
3) 5-Amino-6-(5'-phosphoribosylamino)uracil <=> 5-Amino-6-(5'-phospho-D-ribitylamino)uracil. 5-Amino-6-(5'-phospho-D-ribitylamino)uracil + NADP+ <=> 5-Amino-6-(5'-phosphoribosylamino)uracil + NADPH + H+ (R03458, EC 1.1.1.193). Catalysed by diaminohydroxyphosphoribosylaminopyrimidine deaminase / 5-amino-6-(5-phosphoribosylamino)uracil reductase: ribG.
4) 5-Amino-6-(5'-phospho-D-ribitylamino)uracil <=> 5-Amino-6-(1-D-ribitylamino)uracil. Reaction R07280. No gene is listed for this step.
5) New starting compound: D-Ribulose 5-phosphate <=> L-3,4-Dihydroxybutan-2-one 4-phosphate. D-Ribulose 5-phosphate <=> L-3,4-Dihydroxybutan-2-one 4-phosphate + Formate (R07281, EC 4.1.99.12). Catalysed by 3,4-dihydroxy 2-butanone 4-phosphate synthase / GTP cyclohydrolase II: ribBA.
6) 5-Amino-6-(1-D-ribitylamino)uracil + L-3,4-Dihydroxybutan-2-one 4-phosphate <=> 6,7-Dimethyl-8-(D-ribityl)lumazine. 5-Amino-6-(1-D-ribitylamino)uracil + L-3,4-Dihydroxybutan-2-one 4-phosphate <=> 6,7-Dimethyl-8-(D-ribityl)lumazine + 2 H2O + Orthophosphate (R04457, EC 2.5.1.78). Catalysed by 6,7-dimethyl-8-ribityllumazine synthase: ribH (4535765_02202), ribH2 (4535765_02596).
7) 6,7-Dimethyl-8-(D-ribityl)lumazine <=> Riboflavin. 2 6,7-Dimethyl-8-(D-ribityl)lumazine <=> Riboflavin + 5-Amino-6-(1-D-ribitylamino)uracil (R00066, EC 2.5.1.9). Catalysed by riboflavin synthase: ribC (4535765_02200).
8) Riboflavin <=> FMN. ATP + Riboflavin <=> ADP + FMN (R00549, EC 2.7.1.26). Catalysed by riboflavin kinase / FMN adenylyltransferase: ribF (4535765_01981).
9) FMN <=> FAD. ATP + FMN <=> Diphosphate + FAD (R00161, EC 2.7.7.2). Catalysed by riboflavin kinase / FMN adenylyltransferase: ribF.

Menaquinone biosynthesis, chorismate (+ polyprenyl-PP) => menaquinol (module M00116, partly present)
1) Chorismate <=> Isochorismate (R01717, EC 5.4.4.2). Catalysed by isochorismate synthase: dhbC_1 (4535765_00741), dhbC_2 (4535765_04203).
2) Isochorismate <=> 2-Succinyl-5-enolpyruvyl-6-hydroxy-3-cyclohexene-1-carboxylate. Isochorismate + 2-Oxoglutarate <=> 2-Succinyl-5-enolpyruvyl-6-hydroxy-3-cyclohexene-1-carboxylate + CO2 (R08165, EC 2.2.1.9). Catalysed by 2-succinyl-5-enolpyruvyl-6-hydroxy-3-cyclohexene-1-carboxylate synthase: menD (4535765_03648).
3) 2-Succinyl-5-enolpyruvyl-6-hydroxy-3-cyclohexene-1-carboxylate <=> (1R,6R)-6-Hydroxy-2-succinylcyclohexa-2,4-diene-1-carboxylate. Reaction R08166. No gene is listed for this step.
4) (1R,6R)-6-Hydroxy-2-succinylcyclohexa-2,4-diene-1-carboxylate <=> 2-Succinylbenzoate. 2-Succinylbenzoate + H2O <=> (1R,6R)-6-Hydroxy-2-succinylcyclohexa-2,4-diene-1-carboxylate (R04031, EC 4.2.1.113). Catalysed by o-succinylbenzoate synthase: menC (4535765_03652).
5) 2-Succinylbenzoate <=> 2-Succinylbenzoyl-CoA. ATP + 2-Succinylbenzoate + CoA <=> AMP + Diphosphate + 2-Succinylbenzoyl-CoA (R04030, EC 6.2.1.26). Catalysed by o-succinylbenzoate---CoA ligase: menE (4535765_03661).
6) 2-Succinylbenzoyl-CoA <=> 1,4-Dihydroxy-2-naphthoyl-CoA. 2-Succinylbenzoyl-CoA <=> 1,4-Dihydroxy-2-naphthoyl-CoA + H2O (R07263, EC 4.1.3.36). Catalysed by naphthoate synthase: menB_3 (4535765_03654).
7) 1,4-Dihydroxy-2-naphthoyl-CoA <=> 1,4-Dihydroxy-2-naphthoate. 1,4-Dihydroxy-2-naphthoyl-CoA + H2O <=> 1,4-Dihydroxy-2-naphthoate + CoA (R07262, EC 3.1.2.28). Catalysed by 1,4-dihydroxy-2-naphthoyl-CoA hydrolase: 4535765_02712.
8) 1,4-Dihydroxy-2-naphthoate + all-trans-Polyprenyl diphosphate <=> Demethylmenaquinol. all-trans-Polyprenyl diphosphate + 1,4-Dihydroxy-2-naphthoate <=> Demethylmenaquinol + Diphosphate + CO2 (R10757, EC 2.5.1.74). Catalysed by 1,4-dihydroxy-2-naphthoate polyprenyltransferase: menA (4535765_03662).
9) Demethylmenaquinol <=> Menaquinol. Demethylmenaquinol + S-Adenosyl-L-methionine <=> Menaquinol + S-Adenosyl-L-homocysteine (R09736, EC 2.1.1.163). Catalysed by demethylmenaquinone methyltransferase / 2-methoxy-6-polyprenyl-1,4-benzoquinol methylase: ubiE_2 (4535765_03646).

Lysine biosynthesis, DAP aminotransferase pathway, aspartate => lysine (module M00527, partly present)
1) L-Aspartate <=> 4-Phospho-L-aspartate. Reaction R00480 (lysC), as in step 1 of module M00018.
2) 4-Phospho-L-aspartate <=> L-Aspartate 4-semialdehyde. Reaction R02291 (asd), as in step 2 of module M00018.
3) L-Aspartate 4-semialdehyde <=> (2S,4S)-4-Hydroxy-2,3,4,5-tetrahydrodipicolinate. L-Aspartate 4-semialdehyde + Pyruvate <=> (2S,4S)-4-Hydroxy-2,3,4,5-tetrahydrodipicolinate + H2O (R10147, EC 4.3.3.7). Catalysed by 4-hydroxy-tetrahydrodipicolinate synthase: dapA3 (4535765_01999).
4) (2S,4S)-4-Hydroxy-2,3,4,5-tetrahydrodipicolinate <=> 2,3,4,5-Tetrahydrodipicolinate. 2,3,4,5-Tetrahydrodipicolinate + NAD+ + H2O <=> (2S,4S)-4-Hydroxy-2,3,4,5-tetrahydrodipicolinate + NADH + H+ (R04198, EC 1.17.1.8). Catalysed by 4-hydroxy-tetrahydrodipicolinate reductase: dapB (4535765_01993). Alternatively: 2,3,4,5-Tetrahydrodipicolinate + NADP+ + H2O <=> (2S,4S)-4-Hydroxy-2,3,4,5-tetrahydrodipicolinate + NADPH + H+ (R04199, EC 1.17.1.8). Catalysed by 4-hydroxy-tetrahydrodipicolinate reductase: dapB.
5) 2,3,4,5-Tetrahydrodipicolinate <=> LL-2,6-Diaminoheptanedioate. Reaction R07613. No gene is listed for this step.
6) LL-2,6-Diaminoheptanedioate <=> meso-2,6-Diaminoheptanedioate (R02735, EC 5.1.1.7). Catalysed by diaminopimelate epimerase: dapF (4535765_02028).
7) meso-2,6-Diaminoheptanedioate <=> L-Lysine. meso-2,6-Diaminoheptanedioate <=> L-Lysine + CO2 (R00451, EC 4.1.1.20). Catalysed by diaminopimelate decarboxylase: lysA_1 (4535765_01679), lysA_2 (4535765_04792).

Tryptophan biosynthesis, chorismate => tryptophan (module M00023, partly present)
1) Chorismate <=> Anthranilate. Chorismate + Ammonia <=> Anthranilate + Pyruvate + H2O (R00985, EC 4.1.3.27). Catalysed by anthranilate synthase component I: trpE (4535765_02882). Alternatively: Chorismate + L-Glutamine <=> Anthranilate + Pyruvate + L-Glutamate (R00986, EC 4.1.3.27). Catalysed by anthranilate synthase component I: trpE.
2) Anthranilate <=> N-(5-Phospho-D-ribosyl)anthranilate. N-(5-Phospho-D-ribosyl)anthranilate + Diphosphate <=> Anthranilate + 5-Phospho-alpha-D-ribose 1-diphosphate (R01073, EC 2.4.2.18). Catalysed by anthranilate phosphoribosyltransferase: trpD (4535765_03006).
3) N-(5-Phospho-D-ribosyl)anthranilate <=> 1-(2-Carboxyphenylamino)-1-deoxy-D-ribulose 5-phosphate (R03509, EC 5.3.1.24). Catalysed by phosphoribosylanthranilate isomerase: trpF (4535765_04824); phosphoribosyl isomerase A: hisA.
4) 1-(2-Carboxyphenylamino)-1-deoxy-D-ribulose 5-phosphate <=> Indoleglycerol phosphate. 1-(2-Carboxyphenylamino)-1-deoxy-D-ribulose 5-phosphate <=> Indoleglycerol phosphate + CO2 + H2O (R03508, EC 4.1.1.48). Catalysed by indole-3-glycerol phosphate synthase: trpC (4535765_02880).
5) Indoleglycerol phosphate <=> L-Tryptophan. L-Serine + Indoleglycerol phosphate <=> L-Tryptophan + D-Glyceraldehyde 3-phosphate + H2O (R02722, EC 4.2.1.20). Catalysed by tryptophan synthase alpha chain: trpA (4535765_02878); tryptophan synthase beta chain: trpB_2 (4535765_02879); tryptophan synthase beta chain: trpB_1 (4535765_01403).

Glyoxylate cycle (module M00012, partly present)
1) Acetyl-CoA + Oxaloacetate <=> Citrate. Citrate + CoA <=> Acetyl-CoA + H2O + Oxaloacetate (R00351, EC 2.3.3.1, 2.3.3.5). Catalysed by citrate synthase: citA (4535765_00932), gltA (4535765_00939), prpC (4535765_03917).
2) Citrate <=> cis-Aconitate. Citrate <=> cis-Aconitate + H2O (R01325, EC 4.2.1.3). Catalysed by aconitate hydratase: acnA3_1 (4535765_01499), acnA (4535765_02245), acnA3_2 (4535765_03430).
3) cis-Aconitate <=> Isocitrate. Isocitrate <=> cis-Aconitate + H2O (R01900, EC 4.2.1.3). Catalysed by aconitate hydratase: acnA3_1, acnA, acnA3_2.
4) Isocitrate <=> Glyoxylate. Isocitrate <=> Succinate + Glyoxylate (R00479, EC 4.1.3.1). Catalysed by isocitrate/methylisocitrate lyase: aceA (4535765_03766).
5) Acetyl-CoA + Glyoxylate <=> (S)-Malate. (S)-Malate + CoA <=> Acetyl-CoA + H2O + Glyoxylate (R00472, EC 2.3.3.9). Catalysed by malate synthase: glcB (4535765_02726).
6) (S)-Malate <=> Oxaloacetate. Reaction R00342. No gene is listed for this step.

Trehalose biosynthesis, D-glucose-1P => trehalose (module M00565, partly present)
1) D-Glucose 1-phosphate <=> ADP-glucose. ATP + D-Glucose 1-phosphate <=> Diphosphate + ADP-glucose (R00948, EC 2.7.7.27). Catalysed by glucose-1-phosphate adenylyltransferase: glgC_1 (4535765_01349).
2) ADP-glucose <=> Amylose. Reaction R02421. No gene is listed for this step.
3) Amylose <=> Starch (R02110, EC 2.4.1.18). Catalysed by 1,4-alpha-glucan branching enzyme: glgB (4535765_01719); 1,4-alpha-glucan branching enzyme: 4535765_03196.
4) Starch <=> Maltodextrin. Starch + n H2O <=> (n+1) Maltodextrin (R11261, EC 3.2.1.68). Catalysed by isoamylase: glgX_1 (4535765_02936), glgX_2 (4535765_03207).
5) Maltodextrin <=> 1-alpha-D-[(1->4)-alpha-D-Glucosyl](n-1)-alpha-D-glucopyranoside (R01824, EC 5.4.99.15). Catalysed by (1->4)-alpha-D-glucan 1-alpha-D-glucosylmutase: treY (4535765_02937).
6) 1-alpha-D-[(1->4)-alpha-D-Glucosyl](n-1)-alpha-D-glucopyranoside <=> alpha,alpha-Trehalose. 1-alpha-D-[(1->4)-alpha-D-Glucosyl](n-1)-alpha-D-glucopyranoside + H2O <=> alpha,alpha-Trehalose + Maltodextrin (R11256, EC 3.2.1.141). Catalysed by maltooligosyltrehalose trehalohydrolase: treZ (4535765_02944).

Ornithine-ammonia cycle (module M00978, partly present)
1) Ammonia <=> L-Glutamine. ATP + L-Glutamate + Ammonia <=> ADP + Orthophosphate + L-Glutamine (R00253, EC 6.3.1.2). Catalysed by glutamine synthetase: glnT (4535765_01841), glnA1 (4535765_03031), glnA2_1 (4535765_03036), glnA2_2 (4535765_03822).
2) L-Glutamine <=> Carbamoyl phosphate. 2 ATP + L-Glutamine + HCO3- + H2O <=> 2 ADP + Orthophosphate + L-Glutamate + Carbamoyl phosphate (R00575, EC 6.3.5.5). Catalysed by carbamoyl-phosphate synthase large subunit: carB (4535765_02184); carbamoyl-phosphate synthase small subunit: carA (4535765_02183).
3) Carbamoyl phosphate <=> L-Citrulline. Carbamoyl phosphate + L-Ornithine <=> Orthophosphate + L-Citrulline (R01398, EC 2.1.3.3). Catalysed by ornithine carbamoyltransferase: argF (4535765_02773).
4) L-Citrulline <=> N-(L-Arginino)succinate. ATP + L-Citrulline + L-Aspartate <=> AMP + Diphosphate + N-(L-Arginino)succinate (R01954, EC 6.3.4.5). Catalysed by argininosuccinate synthase: argG (4535765_02771).
5) N-(L-Arginino)succinate <=> L-Arginine. N-(L-Arginino)succinate <=> Fumarate + L-Arginine (R01086, EC 4.3.2.1). Catalysed by argininosuccinate lyase: argH (4535765_02770).
6) L-Arginine <=> CO2 + Ammonia. Reaction R13308. No gene is listed for this step.

Pantothenate biosynthesis, valine/L-aspartate => pantothenate (module M00119, partly present)
1) L-Valine <=> 3-Methyl-2-oxobutanoic acid. Reaction R01214 (ilvE), as in step 5 of module M00019.
2) 3-Methyl-2-oxobutanoic acid <=> 2-Dehydropantoate. 5,10-Methylenetetrahydrofolate + 3-Methyl-2-oxobutanoic acid + H2O <=> Tetrahydrofolate + 2-Dehydropantoate (R01226, EC 2.1.2.11). Catalysed by 3-methyl-2-oxobutanoate hydroxymethyltransferase: panB (4535765_03038).
3) 2-Dehydropantoate <=> (R)-Pantoate. Reaction R02472. No gene is listed for this step.
